One subsystem of Caulo_base (Unsaif/metabolic_modelling_advancements), a genome-scale metabolic model of an organism or community that the file does not name: 3 reactions and 3 genes.
The model file names no subsystems; reactions are grouped by the subsystem or pathway that their identifiers have in BiGG, VMH, KEGG or MetaCyc, so a group may be only a fragment of its pathway.

1. Acetoin dehydrogenase, EC 1.1.1.303
   NAD+ + R Acetoin -> H+ + NADH + Diacetyl  (cytosol)
   Genes: YP_002517258.1

2. Acetoin dehydrogenase
   NADP+ + R Acetoin -> H+ + NADPH + Diacetyl  (cytosol)
   Genes: YP_002517258.1

3. HCO3 equilibration reaction, EC 4.2.1.1
   CO2 + H2O <-> H+ + Bicarbonate  (cytosol)
   Genes: YP_002519057.1 or YP_002519060.2 (can also be spontaneous)

Subsystem: Butanoate metabolism